One subsystem of S27_minglc_871_04-11-2021 (andreas-wagner-uzh/community-assembly-2022), a genome-scale metabolic model of an organism or community that the file does not name: 6 reactions.
The model file names no subsystems; reactions are grouped by the subsystem or pathway that their identifiers have in BiGG, VMH, KEGG or MetaCyc, so a group may be only a fragment of its pathway.

reaction | equation | compartment | EC | gene rule | PMID
sn-Glycerol-3-phosphate:oxygen 2-oxidoreductase | O2 + Glycerol-3-phosphate <-> H2O2 + Glycerone-phosphate | cytosol | - | - | -
S-Adenosyl-L-methionine:phosphodimethylethanolamine | S-Adenosyl-L-methionine + H+ + Phosphodimethylethanolamine -> S-Adenosyl-homocysteine + Phosphocholine | cytosol | - | - | -
Ethanolamine-phosphate phospho-lyase (deaminating) | H2O + Phosphoethanolamine <-> Phosphate + NH3 + Acetaldehyde | cytosol | - | - | -
Ethanolamine ammonia-lyase | etha <-> NH3 + Acetaldehyde | cytosol | - | - | -
Acetylcholine aectylhydrolase | H2O + Acetylcholine -> Acetate + chol | cytosol | - | - | -
Acetyl-CoA:choline O-acetyltransferase | Acetyl-CoA + chol -> CoA + Acetylcholine | cytosol | - | - | -

Subsystem: Glycerophospholipid metabolism